One subsystem of E_coli_K12_iJO1366 (ankueken/SCC), a genome-scale metabolic model of an organism or community that the file does not name: 33 reactions and 22 genes.

1. acetaldehyde dehydrogenase (acetylating)_k1, EC 1.2.1.10
   Acetaldehyde [cytosol] + Coenzyme A [cytosol] + Nicotinamide adenine dinucleotide [cytosol] + Enzyme_GPR_82 => Enzyme_GPR_82_complex
   Genes: b0351 or b1241

2. acetaldehyde dehydrogenase (acetylating)_k1, EC 1.2.1.10
   Enzyme_GPR_82_complex => Acetaldehyde [cytosol] + Coenzyme A [cytosol] + Nicotinamide adenine dinucleotide [cytosol] + Enzyme_GPR_82
   Genes: b0351 or b1241

3. acetaldehyde dehydrogenase (acetylating)_k2, EC 1.2.1.10
   Acetyl-CoA [cytosol] + H+ [cytosol] + Nicotinamide adenine dinucleotide - reduced [cytosol] + Enzyme_GPR_82 => Enzyme_GPR_82_complex
   Genes: b0351 or b1241

4. acetaldehyde dehydrogenase (acetylating)_k2, EC 1.2.1.10
   Enzyme_GPR_82_complex => Acetyl-CoA [cytosol] + H+ [cytosol] + Nicotinamide adenine dinucleotide - reduced [cytosol] + Enzyme_GPR_82
   Genes: b0351 or b1241

5. pyruvate synthase_k2, EC 1.2.7.1
   Acetyl-CoA [cytosol] + CO2 [cytosol] + 2 Flavodoxin reduced [cytosol] + H+ [cytosol] + Enzyme_GPR_8 => Enzyme_GPR_8_complex
   Genes: (b0684 and b1378) or (b2895 and b1378)

6. pyruvate synthase_k1, EC 1.2.7.1
   Enzyme_GPR_8_complex => Coenzyme A [cytosol] + 2 flavodoxin semi oxidized [cytosol] + Pyruvate [cytosol] + Enzyme_GPR_8
   Genes: (b0684 and b1378) or (b2895 and b1378)

7. pyruvate synthase_k1, EC 1.2.7.1
   Coenzyme A [cytosol] + 2 flavodoxin semi oxidized [cytosol] + Pyruvate [cytosol] + Enzyme_GPR_8 => Enzyme_GPR_8_complex
   Genes: (b0684 and b1378) or (b2895 and b1378)

8. pyruvate synthase_k2, EC 1.2.7.1
   Enzyme_GPR_8_complex => Acetyl-CoA [cytosol] + CO2 [cytosol] + 2 Flavodoxin reduced [cytosol] + H+ [cytosol] + Enzyme_GPR_8
   Genes: (b0684 and b1378) or (b2895 and b1378)

9. phosphotransacetylase_k1, EC 2.3.1.8
   Acetyl-CoA [cytosol] + Phosphate [cytosol] + Enzyme_GPR_205 => Enzyme_GPR_205_complex
   Genes: b2297 or b2458

10. phosphotransacetylase_k1, EC 2.3.1.8
   Enzyme_GPR_205_complex => Acetyl-CoA [cytosol] + Phosphate [cytosol] + Enzyme_GPR_205
   Genes: b2297 or b2458

11. phosphotransacetylase_k2, EC 2.3.1.8
   Acetyl phosphate [cytosol] + Coenzyme A [cytosol] + Enzyme_GPR_205 => Enzyme_GPR_205_complex
   Genes: b2297 or b2458

12. phosphotransacetylase_k2, EC 2.3.1.8
   Enzyme_GPR_205_complex => Acetyl phosphate [cytosol] + Coenzyme A [cytosol] + Enzyme_GPR_205
   Genes: b2297 or b2458

13. acetate kinase_k2, EC 2.7.2.1
   Acetyl phosphate [cytosol] + ADP [cytosol] + Enzyme_GPR_264 => Enzyme_GPR_264_complex
   Genes: b3115 or b2296 or b1849

14. acetate kinase_k1, EC 2.7.2.1
   Enzyme_GPR_264_complex => Acetate [cytosol] + ATP [cytosol] + Enzyme_GPR_264
   Genes: b3115 or b2296 or b1849

15. acetate kinase_k1, EC 2.7.2.1
   Acetate [cytosol] + ATP [cytosol] + Enzyme_GPR_264 => Enzyme_GPR_264_complex
   Genes: b3115 or b2296 or b1849

16. acetate kinase_k2, EC 2.7.2.1
   Enzyme_GPR_264_complex => Acetyl phosphate [cytosol] + ADP [cytosol] + Enzyme_GPR_264
   Genes: b3115 or b2296 or b1849

17. acetyl-CoA synthetase_k1, EC 6.2.1.1
   Acetate [cytosol] + ATP [cytosol] + Coenzyme A [cytosol] + Enzyme_GPR_1320 => Enzyme_GPR_1320_complex
   Genes: b4069

18. acetyl-CoA synthetase_k1, EC 6.2.1.1
   Enzyme_GPR_1320_complex => Acetate [cytosol] + ATP [cytosol] + Coenzyme A [cytosol] + Enzyme_GPR_1320
   Genes: b4069

19. acetyl-CoA synthetase_k2, EC 6.2.1.1
   Enzyme_GPR_1320_complex => Acetyl-CoA [cytosol] + AMP [cytosol] + Diphosphate [cytosol] + Enzyme_GPR_1320
   Genes: b4069

20. D-lactate dehydrogenase_k2, EC 1.1.1.28
   H+ [cytosol] + Nicotinamide adenine dinucleotide - reduced [cytosol] + Pyruvate [cytosol] + Enzyme_GPR_187 => Enzyme_GPR_187_complex
   Genes: b2133 or b1380

21. D-lactate dehydrogenase_k1, EC 1.1.1.28
   Enzyme_GPR_187_complex => D-Lactate [cytosol] + Nicotinamide adenine dinucleotide [cytosol] + Enzyme_GPR_187
   Genes: b2133 or b1380

22. D-lactate dehydrogenase_k1, EC 1.1.1.28
   D-Lactate [cytosol] + Nicotinamide adenine dinucleotide [cytosol] + Enzyme_GPR_187 => Enzyme_GPR_187_complex
   Genes: b2133 or b1380

23. D-lactate dehydrogenase_k2, EC 1.1.1.28
   Enzyme_GPR_187_complex => H+ [cytosol] + Nicotinamide adenine dinucleotide - reduced [cytosol] + Pyruvate [cytosol] + Enzyme_GPR_187
   Genes: b2133 or b1380

24. pyruvate formate lyase_k1, EC 2.3.1.54
   Coenzyme A [cytosol] + Pyruvate [cytosol] + Enzyme_GPR_18 => Enzyme_GPR_18_complex
   Genes: (b0902 and b0903) or (b0902 and b3114) or (b3951 and b3952) or ((b0902 and b0903) and b2579)

25. pyruvate formate lyase_k1, EC 2.3.1.54
   Enzyme_GPR_18_complex => Coenzyme A [cytosol] + Pyruvate [cytosol] + Enzyme_GPR_18
   Genes: (b0902 and b0903) or (b0902 and b3114) or (b3951 and b3952) or ((b0902 and b0903) and b2579)

26. pyruvate formate lyase_k2, EC 2.3.1.54
   Enzyme_GPR_18_complex => Acetyl-CoA [cytosol] + Formate [cytosol] + Enzyme_GPR_18
   Genes: (b0902 and b0903) or (b0902 and b3114) or (b3951 and b3952) or ((b0902 and b0903) and b2579)

27. alcohol dehydrogenase (ethanol)_k2, EC 1.1.1.1
   Acetaldehyde [cytosol] + H+ [cytosol] + Nicotinamide adenine dinucleotide - reduced [cytosol] + Enzyme_GPR_157 => Enzyme_GPR_157_complex
   Genes: b1478 or b1241 or b0356

28. alcohol dehydrogenase (ethanol)_k1, EC 1.1.1.1
   Enzyme_GPR_157_complex => Ethanol [cytosol] + Nicotinamide adenine dinucleotide [cytosol] + Enzyme_GPR_157
   Genes: b1478 or b1241 or b0356

29. alcohol dehydrogenase (ethanol)_k1, EC 1.1.1.1
   Ethanol [cytosol] + Nicotinamide adenine dinucleotide [cytosol] + Enzyme_GPR_157 => Enzyme_GPR_157_complex
   Genes: b1478 or b1241 or b0356

30. alcohol dehydrogenase (ethanol)_k2, EC 1.1.1.1
   Enzyme_GPR_157_complex => Acetaldehyde [cytosol] + H+ [cytosol] + Nicotinamide adenine dinucleotide - reduced [cytosol] + Enzyme_GPR_157
   Genes: b1478 or b1241 or b0356

31. oxaloacetate decarboxylase_k1, EC 4.1.1.3
   H+ [cytosol] + Oxaloacetate [cytosol] + Enzyme_GPR_1020 => Enzyme_GPR_1020_complex
   Genes: b1850

32. oxaloacetate decarboxylase_k1, EC 4.1.1.3
   Enzyme_GPR_1020_complex => H+ [cytosol] + Oxaloacetate [cytosol] + Enzyme_GPR_1020
   Genes: b1850

33. oxaloacetate decarboxylase_k2, EC 4.1.1.3
   Enzyme_GPR_1020_complex => CO2 [cytosol] + Pyruvate [cytosol] + Enzyme_GPR_1020
   Genes: b1850

Genes: b0351, b1241, b3115, b2296, b1849, b4069, b1478, b0356, b2133, b1380, b1850, b0902, b0903, b3114, b3951, b3952, b2579, b0684, b1378, b2895, b2297, b2458

Subsystem: Pyruvate Metabolism